Cardiolipin Biosynthesis CL(14:0/18:1(9Z)/18:2(9Z,12Z)/18:4(6Z,9Z,12Z,15Z)) (SMP0200928)

Organism: Homo sapiens
Category: Metabolite Pathway / Metabolic

Description
Cardiolipin (CL) is an important component of the inner mitochondrial membrane where it constitutes about 20% of the total lipid composition. It is essential for the optimal function of numerous enzymes that are involved in mitochondrial energy metabolism (Wikipedia). Cardiolipin biosynthesis occurs mainly in the mitochondria, but there also exists an alternative synthesis route for CDP-diacylglycerol that takes place in the endoplasmic reticulum. This second route may supplement this pathway. All membrane-localized enzymes are coloured dark green in the image. First, dihydroxyacetone phosphate (or glycerone phosphate) from glycolysis is used by the cytosolic enzyme glycerol-3-phosphate dehydrogenase [NAD(+)] to synthesize sn-glycerol 3-phosphate. Second, the mitochondrial outer membrane enzyme glycerol-3-phosphate acyltransferase esterifies an acyl-group to the sn-1 position of sn-glycerol 3-phosphate to form 1-acyl-sn-glycerol 3-phosphate (lysophosphatidic acid or LPA). Third, the enzyme 1-acyl-sn-glycerol-3-phosphate acyltransferase converts LPA into phosphatidic acid (PA or 1,2-diacyl-sn-glycerol 3-phosphate) by esterifying an acyl-group to the sn-2 position of the glycerol backbone. PA is then transferred to the inner mitochondrial membrane to continue cardiolipin synthesis. Fourth, magnesium-dependent phosphatidate cytidylyltransferase catalyzes the conversion of PA into CDP-diacylglycerol. Fifth, CDP-diacylglycerol--glycerol-3-phosphate 3-phosphatidyltransferase synthesizes phosphatidylglycerophosphate (PGP). Sixth, phosphatidylglycerophosphatase and protein-tyrosine phosphatase dephosphorylates PGP to form phosphatidylglycerol (PG). Last, cardiolipin synthase catalyzes the synthesis of cardiolipin by transferring a phosphatidyl group from a second CDP-diacylglycerol to PG. It requires a divalent metal cation cofactor.

Proteins
Glycerol-3-phosphate dehydrogenase [NAD(+)], cytoplasmic (GPD1, P21695); 1-Acyl-sn-glycerol-3-phosphate acyltransferase epsilon (AGPAT5, Q9NUQ2); Phosphatidate cytidylyltransferase 2 (CDS2, O95674); CDP-diacylglycerol--glycerol-3-phosphate 3-phosphatidyltransferase, mitochondrial (PGS1, Q32NB8); Phosphatidylglycerophosphatase and protein-tyrosine phosphatase 1 (PTPMT1, Q8WUK0); Cardiolipin synthase (CRLS1, Q9UJA2); Glycerol-3-phosphate acyltransferase

Genes in the diagram
GPAM

Metabolites
CDP-DG(14:0/18:1(9Z)); Coenzyme A; Cytidine monophosphate; Cytidine triphosphate; Dihydroxyacetone phosphate; Glycerol 3-phosphate; Hydrogen Ion; LysoPA(14:0/0:0); NAD; NADH; Oleoyl-CoA; PA(14:0/18:1(9Z)); PG(16:0/16:0); PGP(14:0/18:1(9Z)); Phosphate; Pyrophosphate; Tetradecanoyl-CoA ; Water

Reactions among these elements
1. Dihydroxyacetone phosphate + NADH => Glycerol 3-phosphate + NAD; enzyme: Glycerol-3-phosphate dehydrogenase [NAD(+)], cytoplasmic (GPD1)
2. CDP-DG(14:0/18:1(9Z)) + Glycerol 3-phosphate => PGP(14:0/18:1(9Z)) + Cytidine monophosphate; enzyme: CDP-diacylglycerol--glycerol-3-phosphate 3-phosphatidyltransferase, mitochondrial
3. Tetradecanoyl-CoA  + Glycerol 3-phosphate => Coenzyme A + LysoPA(14:0/0:0); enzyme: Glycerol-3-phosphate acyltransferase (GPAM), glycerol-3-phosphate acyltransferase
4. LysoPA(14:0/0:0) + Oleoyl-CoA => Coenzyme A + PA(14:0/18:1(9Z)); enzyme: 1-Acyl-sn-glycerol-3-phosphate acyltransferase epsilon

References
PMID 16678169, PMID 21173190, PMID 22409430, PMID 18238778, PMID 16460752, PMID 24549054, PMID 7772607, PMID 14702039, PMID 17974005